One subsystem of Glutamicibacter_sp_S1_bc1_testmultiplegenomes (TheMEMOLab/SalmonMicrobialGenomeAtlas_SMGA), a genome-scale metabolic model of an organism or community that the file does not name: 15 reactions and 12 genes.
The model file names no subsystems; reactions are grouped by the subsystem or pathway that their identifiers have in BiGG, VMH, KEGG or MetaCyc, so a group may be only a fragment of its pathway.

1. L tyrosine 2 oxoglutarate aminotransferase, EC 2.6.1.1, 2.6.1.5, 2.6.1.57
   2-Oxoglutarate + L-Tyrosine <=> L-Glutamate + 3-(4-Hydroxyphenyl)pyruvate  (cytosol)
   Genes: (Glutamicibacter_sp._S1_bc1__testmultiplegenomes.RAST.CDS.3752 or Glutamicibacter_sp._S1_bc1__testmultiplegenomes.RAST.CDS.3572 or Glutamicibacter_sp._S1_bc1__testmultiplegenomes.RAST.CDS.801) or ((Glutamicibacter_sp._S1_bc1__testmultiplegenomes.RAST.CDS.1348 or Glutamicibacter_sp._S1_bc1__testmultiplegenomes.RAST.CDS.254) and Glutamicibacter_sp._S1_bc1__testmultiplegenomes.RAST.CDS.3201)

2. chorismate pyruvate lyase 4 hydroxybenzoate forming, EC 4.1.3.40
   Chorismate => Pyruvate + 4-Hydroxybenzoate  (cytosol)
   Genes: unknown gene

3. all trans octaprenyl diphosphate 4 hydroxybenzoate 3 octaprenyltransferase, EC 2.5.1.-, 2.5.1.39
   4-Hydroxybenzoate + All-trans-Octaprenyl diphosphate => H+ + Diphosphate + 3-Octaprenyl-4-hydroxybenzoate  (cytosol)
   Genes: unknown gene

4. 3 octaprenyl 4 hydroxybenzoate carboxy lyase, EC 4.1.1.-
   H+ + 3-Octaprenyl-4-hydroxybenzoate => CO2 + 2-Octaprenylphenol  (cytosol)
   Genes: unknown gene

5. chorismate hydroxymutase, EC 5.4.4.2, 5.4.99.6
   Chorismate <=> Isochorismate  (cytosol)
   Genes: Glutamicibacter_sp._S1_bc1__testmultiplegenomes.RAST.CDS.850 or Glutamicibacter_sp._S1_bc1__testmultiplegenomes.RAST.CDS.850

6. 2 succinyl 5 enolpyruvyl 6 hydroxy 3 cyclohexene 1 carboxylate synthase, EC 2.2.1.9
   H+ + 2-Oxoglutarate + Isochorismate => CO2 + 2s5epchc  (cytosol)
   Genes: Glutamicibacter_sp._S1_bc1__testmultiplegenomes.RAST.CDS.854

7. 2 succinyl 6 hydroxy 2 4 cyclohexadiene 1 carboxylate synthase, EC 4.2.99.20
   2s5epchc => Pyruvate + 2-Succinyl-6-hydroxy-2,4-cyclohexadiene-1-carboxylate  (cytosol)
   Genes: unknown gene

8. 1R 6R 6 hydroxy 2 succinylcyclohexa 2 4 diene 1 carboxylate hydrolyase 2 succinylbenzoate forming, EC 4.2.1.113
   2-Succinyl-6-hydroxy-2,4-cyclohexadiene-1-carboxylate => H2O + O-Succinylbenzoate  (cytosol)
   Genes: Glutamicibacter_sp._S1_bc1__testmultiplegenomes.RAST.CDS.856

9. O Succinylbenzoate CoA ligase AMP forming, EC 6.2.1.26
   ATP + CoA + O-Succinylbenzoate => H+ + Diphosphate + AMP + O-Succinylbenzoyl-CoA  (cytosol)
   Genes: Glutamicibacter_sp._S1_bc1__testmultiplegenomes.RAST.CDS.889

10. 4 2 carboxyphenyl 4 oxobutanoyl CoA dehydratase cyclizing, EC 4.1.3.36
   H+ + O-Succinylbenzoyl-CoA => H2O + dhnacoa  (cytosol)
   Genes: Glutamicibacter_sp._S1_bc1__testmultiplegenomes.RAST.CDS.888

11. S adenosyl L methionine 3 all trans octaprenylbenzene 1 2 diol 2 O methyltransferase, EC 2.1.1.222
   S-Adenosyl-L-methionine + 2-Octaprenyl-6-hydroxyphenol => H+ + S-Adenosyl-L-homocysteine + 2-Octaprenyl-6-methoxyphenol  (cytosol)
   Genes: unknown gene

12. R04989, EC 1.14.13.-
   O2 + NADPH + 2-Octaprenyl-6-methoxyphenol => H2O + H+ + NADP+ + 2-Octaprenyl-6-methoxy-1,4-benzoquinone  (cytosol)
   Genes: unknown gene

13. R_rxn03397, EC 2.1.1.201
   S-Adenosyl-L-methionine + 2-Octaprenyl-6-methoxy-1,4-benzoquinone => H+ + S-Adenosyl-L-homocysteine + 2-Octaprenyl-3-methyl-6-methoxy-1,4-benzoquinone  (cytosol)
   Genes: Glutamicibacter_sp._S1_bc1__testmultiplegenomes.RAST.CDS.2114

14. 2 Octaprenyl 3 methyl 6 methoxy 1 4 benzoquinone NADPH2 oxygen oxidoreductase, EC 1.14.13.-
   H+ + O2 + NADPH + 2-Octaprenyl-3-methyl-6-methoxy-1,4-benzoquinone => H2O + NADP+ + ocmhmxbq  (cytosol)
   Genes: unknown gene

15. R05614, EC 2.1.1.64
   S-Adenosyl-L-methionine + ocmhmxbq => H+ + S-Adenosyl-L-homocysteine + Ubiquinone-8  (cytosol)
   Genes: unknown gene

Subsystem: Ubiquinone and other terpenoid-quinone biosynthesis